# Metabolic pathways - Escherichia coli K-12 MG1655 (part 9 of 10)
KEGG pathway eco01100
Organism: Escherichia coli K-12 MG1655 (Prokaryotes > Bacteria > Enterobacteria > Escherichia)

## Further reactions
- Tyramine <=> 4-Hydroxyphenylacetaldehyde. Tyramine + H2O + Oxygen <=> 4-Hydroxyphenylacetaldehyde + Ammonia + Hydrogen peroxide (R02382, EC 1.4.3.21). Catalysed by primary-amine oxidase: tynA.
- 1,3-Diaminopropane <=> 3-Aminopropanal. 1,3-Diaminopropane + Oxygen + H2O <=> 3-Aminopropanal + Ammonia + Hydrogen peroxide (R03139, EC 1.4.3.21). Catalysed by primary-amine oxidase: tynA.
- (S)-4-Hydroxymandelonitrile <=> Dhurrin. Dhurrin + H2O <=> (S)-4-Hydroxymandelonitrile + beta-D-Glucose (R10035, EC 3.2.1.21). Catalysed by beta-glucosidase: bglX.
- 3-Dehydrosphinganine <=> Oxidized ceramide. 3-Dehydrosphinganine + Acyl-CoA <=> Oxidized ceramide + CoA (R13552, EC 2.3.1.-). Catalysed by bacterial ceramide synthase: yghO (b2981).
- Galactosylceramide <=> Sulfatide. Sulfatide + H2O <=> Galactosylceramide + Sulfate (R04856, EC 3.1.6.1). Catalysed by arylsulfatase: aslA (b3801).
- Reduced FMN <=> FMN. Reduced FMN + NADP+ <=> FMN + NADPH + H+ (R05706, EC 1.5.1.38). Catalysed by FMN reductase: ssuE.
- Reduced FMN <=> Prenylated FMNH2. Dimethylallyl phosphate + Reduced FMN <=> Prenylated FMNH2 + Orthophosphate (R11225, EC 2.5.1.129). Catalysed by flavin prenyltransferase: ubiX.
- L-Ribulose 5-phosphate <=> L-Ribulose. ATP + L-Ribulose <=> ADP + L-Ribulose 5-phosphate (R02439, EC 2.7.1.16). Catalysed by L-ribulokinase: araB.
- S-(Hydroxymethyl)glutathione <=> S-Formylglutathione. S-(Hydroxymethyl)glutathione + NAD+ <=> S-Formylglutathione + NADH + H+ (R06983, EC 1.1.1.284). Catalysed by S-(hydroxymethyl)glutathione dehydrogenase / alcohol dehydrogenase: frmA.
- S-Formylglutathione <=> Formate. S-Formylglutathione + H2O <=> Formate + Glutathione (R00527, EC 3.1.2.12). Catalysed by S-formylglutathione hydrolase: frmB (b0355), yeiG (b2154).
- Trimethylamine <=> Trimethylamine N-oxide. Trimethylamine + 2 Ferricytochrome c + H2O <=> Trimethylamine N-oxide + 2 Ferrocytochrome c + 2 H+ (R02560, EC 1.7.2.3). Catalysed by trimethylamine-N-oxide reductase (cytochrome c): torA (b0997); trimethylamine-N-oxide reductase (cytochrome c): torZ (b1872).
- Molybdoenzyme molybdenum cofactor <=> Guanylyl molybdenum cofactor. Molybdoenzyme molybdenum cofactor + GTP <=> Guanylyl molybdenum cofactor + Diphosphate (R11581, EC 2.7.7.77). Catalysed by molybdenum cofactor guanylyltransferase: mobA (b3857).
- Molybdoenzyme molybdenum cofactor <=> Cytidylyl molybdenum cofactor. Molybdoenzyme molybdenum cofactor + CTP <=> Cytidylyl molybdenum cofactor + Diphosphate (R11582, EC 2.7.7.76). Catalysed by molybdenum cofactor cytidylyltransferase: mocA (b2877).
- Ureidoacrylate <=> Aminoacrylate. Ureidoacrylate + H2O <=> Aminoacrylate + Carbamate (R09980, EC 3.5.1.110). Catalysed by ureidoacrylate peracid hydrolase: rutB.
- Dopamine <=> 3,4-Dihydroxyphenylacetaldehyde. Dopamine + H2O + Oxygen <=> 3,4-Dihydroxyphenylacetaldehyde + Ammonia + Hydrogen peroxide (R04300, EC 1.4.3.21). Catalysed by primary-amine oxidase: tynA.
- 5-Oxoproline <=> L-Glutamate. ATP + 5-Oxoproline + 2 H2O <=> ADP + Orthophosphate + L-Glutamate (R00251, EC 3.5.2.9). Catalysed by 5-oxoprolinase (ATP-hydrolysing) subunit A: pxpA (b0713); 5-oxoprolinase (ATP-hydrolysing) subunit B: pxpB (b0711); 5-oxoprolinase (ATP-hydrolysing) subunit C: pxpC (b0712).
- Propanoate <=> Propanoyl-CoA. ATP + Propanoate + CoA <=> AMP + Diphosphate + Propanoyl-CoA (R00925, EC 6.2.1.1, 6.2.1.17). Catalysed by acetyl-CoA synthetase: acs; propionyl-CoA synthetase: prpE (b0335).
- Propanoate <=> Propanoyl phosphate. ATP + Propanoate <=> ADP + Propanoyl phosphate (R01353, EC 2.7.2.1, 2.7.2.15). Catalysed by acetate kinase: ackA; propionate kinase: tdcD (b3115).
- D-Galactosamine 6-phosphate <=> D-Tagatose 6-phosphate. D-Galactosamine 6-phosphate + H2O <=> D-Tagatose 6-phosphate + Ammonia (R08365, EC 3.5.99.-). Catalysed by D-galactosamine 6-phosphate deaminase/isomerase: agaS (b3136).
- D-Tagatose 6-phosphate <=> D-Tagatose 1,6-bisphosphate. D-Tagatose 6-phosphate + ATP <=> D-Tagatose 1,6-bisphosphate + ADP (R03236, EC 2.7.1.11). Catalysed by 6-phosphofructokinase 1: pfkA; 6-phosphofructokinase 2: pfkB.
- D-Tagatose 1,6-bisphosphate <=> D-Glyceraldehyde 3-phosphate. D-Tagatose 1,6-bisphosphate <=> Glycerone phosphate + D-Glyceraldehyde 3-phosphate (R01069, EC 4.1.2.40). Catalysed by tagatose 1,6-diphosphate aldolase GatY/KbaY: gatY (b2096), kbaY (b3137); D-tagatose-1,6-bisphosphate aldolase subunit GatZ/KbaZ: gatZ (b2095), kbaZ (b3132).
- D-Tagatose 6-phosphate <=> D-Tagatose 1,6-bisphosphate. CTP + D-Tagatose 6-phosphate <=> CDP + D-Tagatose 1,6-bisphosphate (R03237, EC 2.7.1.11). Catalysed by 6-phosphofructokinase 1: pfkA; 6-phosphofructokinase 2: pfkB.
- D-Tagatose 6-phosphate <=> D-Tagatose 1,6-bisphosphate. UTP + D-Tagatose 6-phosphate <=> UDP + D-Tagatose 1,6-bisphosphate (R03238, EC 2.7.1.11). Catalysed by 6-phosphofructokinase 1: pfkA; 6-phosphofructokinase 2: pfkB.
- D-Tagatose 6-phosphate <=> D-Tagatose 1,6-bisphosphate. ITP + D-Tagatose 6-phosphate <=> IDP + D-Tagatose 1,6-bisphosphate (R03239, EC 2.7.1.11). Catalysed by 6-phosphofructokinase 1: pfkA; 6-phosphofructokinase 2: pfkB.
- myo-Inositol 4-phosphate <=> myo-Inositol. myo-Inositol 4-phosphate + H2O <=> myo-Inositol + Orthophosphate (R01186, EC 3.1.3.25). Catalysed by myo-inositol-1(or 4)-monophosphatase: suhB.
- Glycerone <=> Glycerone phosphate. Phosphoenolpyruvate + Glycerone <=> Pyruvate + Glycerone phosphate (R01012, EC 2.7.1.121). Catalysed by phosphoenolpyruvate---glycerone phosphotransferase subunit DhaK: dhaK (b1200); phosphoenolpyruvate---glycerone phosphotransferase subunit DhaL: dhaL (b1199); phosphoenolpyruvate---glycerone phosphotransferase subunit DhaM: dhaM (b1198).
- Glycerone <=> Glycerol. Glycerol + NAD+ <=> Glycerone + NADH + H+ (R01034, EC 1.1.1.6). Catalysed by glycerol dehydrogenase: gldA (b3945).
- 4-Aminobutyraldehyde <=> 4-Aminobutanoate. 4-Aminobutyraldehyde + NAD+ + H2O <=> 4-Aminobutanoate + NADH + H+ (R02549, EC 1.2.1.19). Catalysed by aminobutyraldehyde dehydrogenase: patD.
- N-Methylputrescine <=> 1-Methylpyrrolinium. N-Methylputrescine + Oxygen + H+ <=> 1-Methylpyrrolinium + Hydrogen peroxide + Ammonia (R04027, EC 1.4.3.21). Catalysed by primary-amine oxidase: tynA.
- Putrescine <=> N-Acetylputrescine. Acetyl-CoA + Putrescine <=> CoA + N-Acetylputrescine (R01154, EC 2.3.1.57). Catalysed by diamine N-acetyltransferase: speG (b1584).
- Putrescine <=> 4-Aminobutyraldehyde. Putrescine + 2-Oxoglutarate <=> 4-Aminobutyraldehyde + L-Glutamate (R01155, EC 2.6.1.82). Catalysed by putrescine aminotransferase: patA.
- 3,4-Dihydroxymandelaldehyde <=> 3,4-Dihydroxyphenylethyleneglycol. 3,4-Dihydroxyphenylethyleneglycol + NAD+ <=> 3,4-Dihydroxymandelaldehyde + NADH + H+ (R04880, EC 1.1.1.1). Catalysed by S-(hydroxymethyl)glutathione dehydrogenase / alcohol dehydrogenase: frmA; acetaldehyde dehydrogenase / alcohol dehydrogenase: adhE; alcohol dehydrogenase, propanol-preferring: adhP; alcohol dehydrogenase: yiaY (b3589).
- Creatinine <=> N-Methylhydantoin. Creatinine + H2O <=> N-Methylhydantoin + Ammonia (R02922, EC 3.5.4.21). Catalysed by cytosine/creatinine deaminase: codA.
- L-Glutamate 5-semialdehyde <=> L-Glutamate. L-Glutamate 5-semialdehyde + NAD+ + H2O <=> L-Glutamate + NADH + H+ (R00245, EC 1.2.1.88). Catalysed by RHH-type transcriptional regulator, proline utilization regulon repressor / proline dehydrogenase / delta 1-pyrroline-5-carboxylate dehydrogenase: putA.
- 3'-Phosphoadenylyl sulfate <=> Adenylyl sulfate. 3'-Phosphoadenylyl sulfate + H2O <=> Adenylyl sulfate + Orthophosphate (R00508, EC 3.1.3.7). Catalysed by 3'(2'), 5'-bisphosphate nucleotidase: cysQ (b4214).
- Galactitol <=> Galactitol 1-phosphate. Galactitol + Protein N(pi)-phospho-L-histidine <=> Galactitol 1-phosphate + Protein histidine (R05570, EC 2.7.1.200). Catalysed by galactitol PTS system EIIA component: gatA (b2094), sgcA (b4302); galactitol PTS system EIIB component: gatB (b2093), sgcB (b4565); galactitol PTS system EIIC component: sgcC (b4304).
- Galactitol 1-phosphate <=> D-Tagatose 6-phosphate. Galactitol 1-phosphate + NAD+ <=> D-Tagatose 6-phosphate + NADH + H+ (R05571, EC 1.1.1.251). Catalysed by galactitol-1-phosphate 5-dehydrogenase: gatD (b2091).
- D-Galactose <=> D-Tagatose (R13545, EC 5.3.1.4). Catalysed by L-arabinose isomerase: araA.
- UDP-L-arabinose <=> UDP-L-arabinofuranose (R09009, EC 5.4.99.9). Catalysed by UDP-galactopyranose mutase: glf.
- Lactose <=> alpha-D-Glucose + D-Galactose. Lactose + H2O <=> alpha-D-Glucose + D-Galactose (R01678, EC 3.2.1.23). Catalysed by beta-galactosidase: lacZ (b0344); evolved beta-galactosidase subunit alpha: ebgA (b3076); evolved beta-galactosidase subunit beta: ebgC (b3077).
- Raffinose <=> Sucrose. Raffinose + H2O <=> D-Galactose + Sucrose (R01103, EC 3.2.1.22). Catalysed by alpha-galactosidase: melA (b4119).
- Melibiose <=> D-Glucose. Melibiose + H2O <=> D-Galactose + D-Glucose (R01101, EC 3.2.1.22). Catalysed by alpha-galactosidase: melA.
- D-Gal alpha 1->6D-Gal alpha 1->6D-Glucose <=> D-Galactose. D-Gal alpha 1->6D-Gal alpha 1->6D-Glucose + H2O <=> D-Galactose + Melibiose (R05549, EC 3.2.1.22). Catalysed by alpha-galactosidase: melA.
- Raffinose <=> Stachyose. Stachyose + H2O <=> Raffinose + D-Galactose (R03634, EC 3.2.1.22). Catalysed by alpha-galactosidase: melA.
- sn-Glycerol 3-phosphate <=> Glycerone phosphate. sn-Glycerol 3-phosphate + NAD+ <=> Glycerone phosphate + NADH + H+ (R00842, EC 1.1.1.94). Catalysed by glycerol-3-phosphate dehydrogenase (NAD(P)+): gpsA (b3608).
- sn-Glycerol 3-phosphate <=> Glycerone phosphate. sn-Glycerol 3-phosphate + NADP+ <=> Glycerone phosphate + NADPH + H+ (R00844, EC 1.1.1.94). Catalysed by glycerol-3-phosphate dehydrogenase (NAD(P)+): gpsA.
- sn-Glycerol 3-phosphate <=> Glycerol. ATP + Glycerol <=> ADP + sn-Glycerol 3-phosphate (R00847, EC 2.7.1.30). Catalysed by glycerol kinase: glpK (b3926).
- sn-Glycerol 3-phosphate <=> Glycerone phosphate. sn-Glycerol 3-phosphate + FAD <=> Glycerone phosphate + FADH2 (R00848, EC 1.1.5.3). Catalysed by glycerol-3-phosphate dehydrogenase: glpA (b2241), glpD (b3426); glycerol-3-phosphate dehydrogenase subunit B: glpB (b2242); glycerol-3-phosphate dehydrogenase subunit C: glpC (b2243).
- sn-Glycerol 3-phosphate <=> 1-Acyl-sn-glycerol 3-phosphate. Acyl phosphate + sn-Glycerol 3-phosphate <=> 1-Acyl-sn-glycerol 3-phosphate + Orthophosphate (R12241, EC 2.3.1.275). Catalysed by acyl phosphate:glycerol-3-phosphate acyltransferase: plsY (b3059).
- 1-Organyl-2-lyso-sn-glycero-3-phosphocholine <=> 1-Radyl-2-acyl-sn-glycero-3-phosphocholine. 1-Radyl-2-acyl-sn-glycero-3-phosphocholine + H2O <=> 1-Organyl-2-lyso-sn-glycero-3-phosphocholine + Carboxylate (R07387, EC 3.1.1.4). Catalysed by phospholipase A1/A2: pldA.
- 1,2-Diacyl-sn-glycerol <=> Phosphatidate. ATP + 1,2-Diacyl-sn-glycerol <=> ADP + Phosphatidate (R02240, EC 2.7.1.107). Catalysed by diacylglycerol kinase (ATP): dgkA (b4042).
- N-Acetyl-D-glucosamine 6-phosphate <=> D-Glucosamine 6-phosphate. N-Acetyl-D-glucosamine 6-phosphate + H2O <=> D-Glucosamine 6-phosphate + Acetate (R02059, EC 3.5.1.25). Catalysed by N-acetylglucosamine-6-phosphate deacetylase: nagA (b0677).
- N-Acetyl-D-glucosamine 6-phosphate <=> N-Acetyl-D-mannosamine 6-phosphate (R02087, EC 5.1.3.9). Catalysed by N-acylglucosamine-6-phosphate 2-epimerase: nanE (b3223).
- N-Acetyl-D-glucosamine 6-phosphate <=> N-Acetylmuramic acid 6-phosphate. (R)-Lactate + N-Acetyl-D-glucosamine 6-phosphate <=> N-Acetylmuramic acid 6-phosphate + H2O (R08555, EC 4.2.1.126). Catalysed by N-acetylmuramic acid 6-phosphate etherase: murQ (b2428).
- Ethylene glycol <=> Glycolaldehyde. Ethylene glycol + NAD+ <=> Glycolaldehyde + NADH + H+ (R01781, EC 1.1.1.77). Catalysed by lactaldehyde reductase: fucO (b2799).
- Phytic acid <=> Inositol 1,2,3,5,6-pentakisphosphate. Phytic acid + H2O <=> Inositol 1,2,3,5,6-pentakisphosphate + Orthophosphate (R03372, EC 3.1.3.26). Catalysed by 4-phytase / acid phosphatase: appA.
- Lactosylceramide <=> Globotriaosylceramide. H2O + Globotriaosylceramide <=> D-Galactose + Lactosylceramide (R05961, EC 3.2.1.22). Catalysed by alpha-galactosidase: melA.
- 5-Dehydro-4-deoxy-D-glucuronate <=> (4S)-4,6-Dihydroxy-2,5-dioxohexanoate (R04383, EC 5.3.1.17). Catalysed by 4-deoxy-L-threo-5-hexosulose-uronate ketol-isomerase: kduI (b2843).
- Ethanolamine <=> Acetaldehyde. Ethanolamine <=> Acetaldehyde + Ammonia (R00749, EC 4.3.1.7). Catalysed by ethanolamine ammonia-lyase large subunit: eutB (b2441); ethanolamine ammonia-lyase small subunit: eutC (b2440); ethanolamine utilization protein EutA: eutA (b2451).
- CDP-diacylglycerol <=> Phosphatidylglycerophosphate. CDP-diacylglycerol + sn-Glycerol 3-phosphate <=> CMP + Phosphatidylglycerophosphate (R01801, EC 2.7.8.5). Catalysed by CDP-diacylglycerol---glycerol-3-phosphate 3-phosphatidyltransferase: pgsA (b1912).
- Phosphatidylglycerophosphate <=> Phosphatidylglycerol. Phosphatidylglycerophosphate + H2O <=> Phosphatidylglycerol + Orthophosphate (R02029, EC 3.1.3.27). Catalysed by phosphatidylglycerophosphatase A: pgpA (b0418); phosphatidylglycerophosphatase B: pgpB (b1278).
- Cardiolipin <=> Phosphatidylglycerol. 2 Phosphatidylglycerol <=> Cardiolipin + Glycerol (R07390, EC 2.7.8.-). Catalysed by cardiolipin synthase A/B: clsB (b0789), clsA (b1249).
- Cardiolipin <=> Phosphatidylglycerol. Phosphatidylglycerol + Phosphatidylethanolamine <=> Cardiolipin + Ethanolamine (R11062, EC 2.7.8.-). Catalysed by cardiolipin synthase C: clsC (b1046).
- D-Glucose 6-phosphate <=> D-Glucose. ATP + D-Glucose <=> ADP + D-Glucose 6-phosphate (R00299, EC 2.7.1.2). Catalysed by glucokinase: glk.
- D-Glucose 6-phosphate <=> D-Fructose 6-phosphate (R00771, EC 5.3.1.9). Catalysed by glucose-6-phosphate isomerase: pgi.
- Lactosylceramide <=> Glucosylceramide. Lactosylceramide + H2O <=> Glucosylceramide + D-Galactose (R03355, EC 3.2.1.23). Catalysed by beta-galactosidase: lacZ.
- Glutathione <=> Cys-Gly. Glutathione + H2O <=> Cys-Gly + L-Glutamate (R00494, EC 3.4.19.13). Catalysed by gamma-glutamyltranspeptidase / glutathione hydrolase: ggt (b3447).
- Cys-Gly <=> Glycine + L-Cysteine. Cys-Gly + H2O <=> L-Cysteine + Glycine (R00899, EC 3.4.11.1, 3.4.11.2, 3.4.11.23, 3.4.13.-). Catalysed by leucyl aminopeptidase: pepA (b4260); aminopeptidase N: pepN (b0932); dipeptidase D: pepD (b0237); PepB aminopeptidase: pepB (b2523).
- Glutathione <=> (5-L-Glutamyl)-L-amino acid. Glutathione + L-Amino acid <=> Cys-Gly + (5-L-Glutamyl)-L-amino acid (R01262, EC 2.3.2.2). Catalysed by gamma-glutamyltranspeptidase / glutathione hydrolase: ggt.
- Glutathione <=> R-S-Glutathione. RX + Glutathione <=> Halide + R-S-Glutathione (R03522, EC 2.5.1.18). Catalysed by glutathione S-transferase: gstB (b0838), gstA (b1635), yfcF (b2301).
- R-S-Glutathione <=> R-S-Cysteinylglycine. R-S-Glutathione + H2O <=> R-S-Cysteinylglycine + L-Glutamate (R03916, EC 2.3.2.2). Catalysed by gamma-glutamyltranspeptidase / glutathione hydrolase: ggt.
- R-S-Cysteinylglycine <=> S-Substituted L-cysteine. R-S-Cysteinylglycine + H2O <=> S-Substituted L-cysteine + Glycine (R04951, EC 3.4.11.1, 3.4.11.2, 3.4.11.23, 3.4.13.-). Catalysed by leucyl aminopeptidase: pepA; aminopeptidase N: pepN; dipeptidase D: pepD; PepB aminopeptidase: pepB.
- Glutathione disulfide <=> Glutathione. 2 Glutathione + NADP+ <=> Glutathione disulfide + NADPH + H+ (R00115, EC 1.8.1.7). Catalysed by glutathione reductase (NADPH): gor (b3500).
- Glutathione <=> 5-Oxoproline + Cys-Gly. Glutathione <=> Cys-Gly + 5-Oxoproline (R11861, EC 4.3.2.7). Catalysed by glutathione-specific gamma-glutamylcyclotransferase: chaC (b1218).
- Glutathione disulfide <=> Glutathione. Hydrogen peroxide + 2 Glutathione <=> Glutathione disulfide + 2 H2O (R00274, EC 1.11.1.9). Catalysed by glutathione peroxidase: btuE (b1710).
- L-Fucose <=> L-Fuculose (R03163, EC 5.3.1.25, 5.3.1.3). Catalysed by L-fucose/D-arabinose isomerase: fucI (b2802).
- L-Fuculose <=> L-Fuculose 1-phosphate. ATP + L-Fuculose <=> ADP + L-Fuculose 1-phosphate (R03241, EC 2.7.1.51). Catalysed by L-fuculokinase: fucK (b2803).
- L-Fuculose 1-phosphate <=> Glycerone phosphate. L-Fuculose 1-phosphate <=> Glycerone phosphate + (S)-Lactaldehyde (R02262, EC 4.1.2.17). Catalysed by L-fuculose-phosphate aldolase: fucA.
- Pyridoxal <=> Pyridoxal phosphate. Pyridoxal phosphate + H2O <=> Pyridoxal + Orthophosphate (R00173, EC 3.1.3.74). Catalysed by pyridoxal phosphatase: ybhA (b0766); sugar-phosphatase / pyridoxal phosphatase: yigL.
- (R)-Malate <=> Pyruvate. (R)-Malate + NAD+ <=> Pyruvate + CO2 + NADH + H+ (R00215, EC 1.1.1.83). Catalysed by tartrate dehydrogenase/decarboxylase / D-malate dehydrogenase: dmlA (b1800).
- (R,R)-Tartaric acid <=> Oxaloacetate. (R,R)-Tartaric acid <=> Oxaloacetate + H2O (R00339, EC 4.2.1.32). Catalysed by L(+)-tartrate dehydratase alpha subunit: ttdA (b3061); L(+)-tartrate dehydratase beta subunit: ttdB (b3062).
- 4-Hydroxy-2-oxoglutarate <=> Glyoxylate. 4-Hydroxy-2-oxoglutarate <=> Pyruvate + Glyoxylate (R00470, EC 4.1.3.42). Catalysed by 2-dehydro-3-deoxyphosphogluconate aldolase / (4S)-4-hydroxy-2-oxoglutarate aldolase: eda.
- L-Asparagine <=> L-Aspartate. ATP + L-Aspartate + Ammonia <=> AMP + Diphosphate + L-Asparagine (R00483, EC 6.3.1.1). Catalysed by aspartate--ammonia ligase: asnA (b3744).
- L-Asparagine <=> L-Aspartate. L-Asparagine + H2O <=> L-Aspartate + Ammonia (R00485, EC 3.5.1.1). Catalysed by L-asparaginase: ansA (b1767), ansB (b2957); L-asparaginase / beta-aspartyl-peptidase: iaaA (b0828).
- L-Asparagine <=> L-Aspartate. ATP + L-Aspartate + L-Glutamine + H2O <=> AMP + Diphosphate + L-Asparagine + L-Glutamate (R00578, EC 6.3.5.4). Catalysed by asparagine synthase (glutamine-hydrolysing): asnB (b0674).
- ITP <=> IDP. ITP + H2O <=> IDP + Orthophosphate (R00719, EC 3.6.1.73). Catalysed by inosine/xanthosine triphosphatase: yjjX (b4394).
- ITP <=> IMP. ITP + H2O <=> IMP + Diphosphate (R00720, EC 3.6.1.66). Catalysed by XTP/dITP diphosphohydrolase: rdgB; nucleoside triphosphate diphosphatase: mazG.
- ITP <=> IDP. ATP + IDP <=> ADP + ITP (R00722, EC 2.7.4.6). Catalysed by nucleoside-diphosphate kinase: ndk.
- Ethanol <=> Acetaldehyde. Ethanol + NADP+ <=> Acetaldehyde + NADPH + H+ (R00746, EC 1.1.1.2). Catalysed by alcohol/geraniol dehydrogenase (NADP+): ahr (b4269); alcohol dehydrogenase (NADP+): yahK (b0325).
- Ethanol <=> Acetaldehyde. Ethanol + NAD+ <=> Acetaldehyde + NADH + H+ (R00754, EC 1.1.1.1). Catalysed by S-(hydroxymethyl)glutathione dehydrogenase / alcohol dehydrogenase: frmA; alcohol dehydrogenase: eutG (b2453); acetaldehyde dehydrogenase / alcohol dehydrogenase: adhE; alcohol dehydrogenase, propanol-preferring: adhP; alcohol dehydrogenase: yiaY.
- D-Sorbitol <=> D-Fructose. D-Sorbitol + NAD+ <=> D-Fructose + NADH + H+ (R00875, EC 1.1.1.14). Catalysed by L-iditol 2-dehydrogenase: ydjJ.
- D-Ribose <=> D-Ribose 5-phosphate. ATP + D-Ribose <=> ADP + D-Ribose 5-phosphate (R01051, EC 2.7.1.15). Catalysed by ribokinase: rbsK (b3752).
- ADP-ribose <=> D-Ribose 5-phosphate. ADP-ribose + H2O <=> AMP + D-Ribose 5-phosphate (R01054, EC 3.6.1.13, 3.6.1.-). Catalysed by ADP-ribose diphosphatase: nudF (b3034); ADP compounds hydrolase: nudE (b3397).
- Butanal <=> Butanoyl-CoA. Butanal + CoA + NAD+ <=> Butanoyl-CoA + NADH + H+ (R01172, EC 1.2.1.10). Catalysed by acetaldehyde dehydrogenase / alcohol dehydrogenase: adhE; acetaldehyde dehydrogenase: mhpF.
- 2-Oxosuccinamate <=> Oxaloacetate. 2-Oxosuccinamate + H2O <=> Oxaloacetate + Ammonia (R00348, EC 3.5.1.3). Catalysed by omega-amidase: yafV.
- Phenyllactate <=> Phenylpyruvate. Phenyllactate + NAD+ <=> Phenylpyruvate + NADH + H+ (R01370, EC 1.1.1.237). Catalysed by hydroxycarboxylate dehydrogenase B: hcxB (b0801).
- Phenyllactate <=> Phenylpyruvate. Phenyllactate + NADP+ <=> Phenylpyruvate + NADPH + H+ (R01371, EC 1.1.1.237). Catalysed by hydroxycarboxylate dehydrogenase B: hcxB.
- Acyl-[acyl-carrier protein] <=> trans-2,3-Dehydroacyl-[acyl-carrier protein]. Acyl-[acyl-carrier protein] + NADP+ <=> trans-2,3-Dehydroacyl-[acyl-carrier protein] + NADPH + H+ (R01404, EC 1.3.1.10). Catalysed by enoyl-[acyl-carrier protein] reductase I: fabI.
- 5-Methylcytosine <=> Thymine. 5-Methylcytosine + H2O <=> Thymine + Ammonia (R01411, EC 3.5.4.1). Catalysed by cytosine/creatinine deaminase: codA.
- 1,4-beta-D-Xylan <=> D-Xylose. D-Xylose + 1,4-beta-D-Xylan <=> 1,4-beta-D-Xylan + H2O (R01433, EC 3.2.1.37). Catalysed by xylan 1,4-beta-xylosidase: yagH (b0271).
- D-Xylonate <=> 2-Dehydro-3-deoxy-D-xylonate. D-Xylonate <=> 2-Dehydro-3-deoxy-D-xylonate + H2O (R02429, EC 4.2.1.82). Catalysed by xylonate dehydratase: yagF (b0269), yjhG (b4297).
- 2-Dehydro-3-deoxy-D-xylonate <=> Pyruvate. 2-Dehydro-3-deoxy-D-xylonate <=> Pyruvate + Glycolaldehyde (R01782, EC 4.1.2.28). Catalysed by 2-dehydro-3-deoxy-D-pentonate aldolase: yagE (b0268), yjhH (b4298).
- D-Xylose <=> D-Xylulose (R01432, EC 5.3.1.5). Catalysed by xylose isomerase: xylA.
- Cob(I)alamin <=> Cobamide coenzyme. ATP + Cob(I)alamin <=> Triphosphate + Cobamide coenzyme (R01492, EC 2.5.1.154, 2.5.1.17). Catalysed by ethanolamine utilization cobalamin adenosyltransferase: eutT (b2459); cob(I)alamin adenosyltransferase: btuR.
- Deoxycytidine <=> dCMP. dCMP + H2O <=> Deoxycytidine + Orthophosphate (R01664, EC 3.1.3.5, 3.1.3.89, 3.1.3.-). Catalysed by 5'-nucleotidase: umpH; 5'/3'-nucleotidase: umpG; 5'-nucleotidase: yfdR; 5'-deoxynucleotidase: yfbR; pyrimidine 5'-nucleotidase: yjjG; 5'-nucleotidase / UDP-sugar diphosphatase: ushA.
- Butanoic acid <=> Butanoyl-CoA. Butanoyl-CoA + Acetate <=> Butanoic acid + Acetyl-CoA (R01179, EC 2.8.3.8). Catalysed by acetate CoA/acetoacetate CoA-transferase alpha subunit: atoD; acetate CoA/acetoacetate CoA-transferase beta subunit: atoA; acetate CoA-transferase: ydiF.
- Pyridoxal <=> Pyridoxine. Pyridoxine + NADP+ <=> Pyridoxal + NADPH + H+ (R01708, EC 1.1.1.65). Catalysed by pyridoxine 4-dehydrogenase: pdxI (b1406).
- Pyridoxal <=> Pyridoxamine. Pyridoxamine + H2O + Oxygen <=> Pyridoxal + Ammonia + Hydrogen peroxide (R01710, EC 1.4.3.5). Catalysed by pyridoxamine 5'-phosphate oxidase: pdxH.
- Pyridoxal <=> Pyridoxine. Pyridoxine + Oxygen <=> Pyridoxal + Hydrogen peroxide (R01711, EC 1.4.3.5). Catalysed by pyridoxamine 5'-phosphate oxidase: pdxH.
- (R)-S-Lactoylglutathione <=> (R)-Lactate. (R)-S-Lactoylglutathione + H2O <=> Glutathione + (R)-Lactate (R01736, EC 3.1.2.6). Catalysed by hydroxyacylglutathione hydrolase: gloB (b0212), gloC (b0927).
- 2-Keto-D-gluconic acid <=> D-Gluconic acid. D-Gluconic acid + NADP+ <=> 2-Keto-D-gluconic acid + NADPH + H+ (R01739, EC 1.1.1.215). Catalysed by glyoxylate/hydroxypyruvate/2-ketogluconate reductase: ghrB.
- O-Acetyl-L-homoserine <=> L-Homoserine. Acetyl-CoA + L-Homoserine <=> CoA + O-Acetyl-L-homoserine (R01776, EC 2.3.1.31). Catalysed by homoserine O-succinyltransferase/O-acetyltransferase: metA.
- Quinate <=> 3-Dehydroquinate. Quinate + NAD+ <=> 3-Dehydroquinate + NADH + H+ (R01872, EC 1.1.1.282). Catalysed by quinate/shikimate dehydrogenase: ydiB.
- Glutathionylspermidine <=> Spermidine + Glutathione. ATP + Glutathione + Spermidine <=> ADP + Orthophosphate + Glutathionylspermidine (R01917, EC 6.3.1.8). Catalysed by glutathionylspermidine amidase/synthetase: gss (b2988).
- Glutathionylspermidine <=> Spermidine + Glutathione. Glutathionylspermidine + H2O <=> Glutathione + Spermidine (R01918, EC 3.5.1.78). Catalysed by glutathionylspermidine amidase/synthetase: gss.
- O-Acetyl-L-homoserine <=> L-Homocysteine. O-Acetyl-L-homoserine + Thiosulfate + Thioredoxin + H+ <=> L-Homocysteine + Sulfite + Thioredoxin disulfide + Acetate (R02026). Catalysed by cystathionine gamma-synthase: metB.
- Mannitol <=> D-Mannitol 1-phosphate. D-Mannitol 1-phosphate + H2O <=> Mannitol + Orthophosphate (R02167, EC 3.1.3.22). Catalysed by mannitol-1-/sugar-/sorbitol-6-phosphatase: hxpA (b2293); mannitol-1-/sugar-/sorbitol-6-/2-deoxyglucose-6-phosphatase: hxpB (b1727).
- D-Mannitol 1-phosphate <=> D-Fructose 6-phosphate. D-Mannitol 1-phosphate + NAD+ <=> D-Fructose 6-phosphate + NADH + H+ (R00758, EC 1.1.1.17). Catalysed by mannitol-1-phosphate 5-dehydrogenase: mtlD (b3600).
- Propane-1,2-diol <=> (S)-Lactaldehyde. Propane-1,2-diol + NAD+ <=> (S)-Lactaldehyde + NADH + H+ (R02257, EC 1.1.1.77). Catalysed by lactaldehyde reductase: fucO.
- (S)-Lactaldehyde <=> (S)-Lactate. (S)-Lactaldehyde + NAD+ + H2O <=> (S)-Lactate + NADH + H+ (R01446, EC 1.2.1.22). Catalysed by lactaldehyde dehydrogenase / glycolaldehyde dehydrogenase: aldA.
- (S)-Lactaldehyde <=> Methylglyoxal. (S)-Lactaldehyde + NAD+ <=> Methylglyoxal + NADH + H+ (R10715, EC 1.1.1.6). Catalysed by glycerol dehydrogenase: gldA.
- Arachidonate <=> Phosphatidylcholine. Phosphatidylcholine + H2O <=> 1-Acyl-sn-glycero-3-phosphocholine + Arachidonate (R01317, EC 3.1.1.4). Catalysed by phospholipase A1/A2: pldA.
- Nicotinamide-beta-riboside <=> Nicotinamide. Nicotinamide-beta-riboside + Orthophosphate <=> Nicotinamide + alpha-D-Ribose 1-phosphate (R02294, EC 2.4.2.1). Catalysed by purine-nucleoside phosphorylase: xapA; purine-nucleoside phosphorylase: deoD.
- Nicotinamide-beta-riboside <=> Nicotinamide D-ribonucleotide. Nicotinamide D-ribonucleotide + H2O <=> Nicotinamide-beta-riboside + Orthophosphate (R02323, EC 3.1.3.5). Catalysed by 5'-nucleotidase: umpH; 5'/3'-nucleotidase: umpG; 5'-nucleotidase / UDP-sugar diphosphatase: ushA.
- Nicotinamide D-ribonucleotide <=> NAD+. NAD+ + H2O <=> AMP + Nicotinamide D-ribonucleotide (R00103, EC 3.6.1.22, 3.6.1.9). Catalysed by NAD+ diphosphatase: nudC; nucleoside triphosphate diphosphatase: mazG.
- Nicotinamide D-ribonucleotide <=> NAD+. ATP + Nicotinamide D-ribonucleotide <=> Diphosphate + NAD+ (R00137, EC 2.7.7.1, 2.7.7.18). Catalysed by nicotinate-nucleotide adenylyltransferase: nadD; HTH-type transcriptional regulator, transcriptional repressor of NAD biosynthesis genes: nadR.
- Nicotinamide D-ribonucleotide <=> Nicotinate D-ribonucleotide. Nicotinamide D-ribonucleotide + H2O <=> Nicotinate D-ribonucleotide + Ammonia (R02322, EC 3.5.1.42). Catalysed by nicotinamide-nucleotide amidase: pncC (b2700).
- Nicotinamide-beta-riboside <=> Nicotinamide D-ribonucleotide. ATP + Nicotinamide-beta-riboside <=> ADP + Nicotinamide D-ribonucleotide (R02324, EC 2.7.1.22). Catalysed by HTH-type transcriptional regulator, transcriptional repressor of NAD biosynthesis genes: nadR.
- L-Rhamnose <=> L-Rhamnulose (R02437, EC 5.3.1.14). Catalysed by L-rhamnose isomerase: rhaA (b3903).
- L-Rhamnulose <=> L-Rhamnulose 1-phosphate. ATP + L-Rhamnulose <=> ADP + L-Rhamnulose 1-phosphate (R03014, EC 2.7.1.5). Catalysed by rhamnulokinase: rhaB.
- L-Rhamnulose 1-phosphate <=> Glycerone phosphate. L-Rhamnulose 1-phosphate <=> Glycerone phosphate + (S)-Lactaldehyde (R02263, EC 4.1.2.19). Catalysed by rhamnulose-1-phosphate aldolase: rhaD.
- L-Rhamnonate <=> 2-Dehydro-3-deoxy-L-rhamnonate. L-Rhamnonate <=> 2-Dehydro-3-deoxy-L-rhamnonate + H2O (R03774, EC 4.2.1.90). Catalysed by L-rhamnonate dehydratase: rhmD (b2247).
- 2-Dehydro-3-deoxy-L-rhamnonate <=> (S)-Lactaldehyde. 2-Dehydro-3-deoxy-L-rhamnonate <=> (S)-Lactaldehyde + Pyruvate (R02261, EC 4.1.2.53). Catalysed by 2-dehydro-3-deoxy-L-rhamnonate aldolase: yfaU (b2245).
- Deoxycytidine <=> Deoxyuridine. Deoxycytidine + H2O <=> Deoxyuridine + Ammonia (R02485, EC 3.5.4.5). Catalysed by cytidine deaminase: cdd.
- Deoxyuridine <=> dUMP. ATP + Deoxyuridine <=> ADP + dUMP (R02099, EC 2.7.1.21). Catalysed by thymidine kinase: tdk.
- Deoxyuridine <=> dUMP. dUMP + H2O <=> Deoxyuridine + Orthophosphate (R02102, EC 3.1.3.5, 3.1.3.89, 3.1.3.-). Catalysed by 5'-nucleotidase: umpH; 5'/3'-nucleotidase: umpG; 5'-nucleotidase: yfdR; 5'-deoxynucleotidase: yfbR; pyrimidine 5'-nucleotidase: yjjG; 5'-nucleotidase / UDP-sugar diphosphatase: ushA.
